One subsystem of Faecalibacterium prausnitzii A2 165 (maitevs/proyecto_redes), a genome-scale metabolic model of Faecalibacterium prausnitzii: 48 reactions and 48 genes.
The model file names no subsystems; reactions are grouped by the subsystem or pathway that their identifiers have in BiGG, VMH, KEGG or MetaCyc, so a group may be only a fragment of its pathway.

1. Pyridoxal Kinase, EC 2.7.1.35
   ATP-energy + Pyridoxal → ADP + Proton + Pyridoxal 5-phosphate  (cytosol)
   Genes: 411483.3.1133_11.peg

2. Adenosylcobyric acid synthase (glutamine-hydrolysing), EC 6.3.5.10
   Adenosyl cobyrinate diamide + 4 ATP-energy + 4 L-glutamine + 4 Water → Adenosyl-cobyric acid + 4 ADP + 4 L-glutamate + 4 Proton + 4 Hydrogenphosphate  (cytosol)
   Genes: 411483.3.2286.peg

3. Dihydrofolate synthase, EC 6.3.2.12, 6.3.2.17
   ATP-energy + Dihydropteroate + L-glutamate → ADP + 7,8-Dihydrofolate + Proton + Hydrogenphosphate  (cytosol)
   Genes: 411483.3.2388_11_19.peg

4. Glutamyl-tRNA synthetase, EC 6.1.1, 6.1.1.17, 6.1.1.24
   ATP-energy + L-glutamate + TRNA (Glu) → AMP + L-Glutamyl-tRNA(Glu) + Diphosphate  (cytosol)
   Genes: g.1372.peg.1460

5. O-Phospho-4-hydroxy-L-threonine:2-oxoglutarate aminotransferase, EC 2.6.1.52
   L-glutamate + 2-Oxo-3-hydroxy-4-phosphobutanoate ⇌ 2-Oxoglutarate + O-Phospho-4-hydroxy-L-threonine  (cytosol)
   Genes: 411483.3.357.peg

6. 4-Hydroxy-L-threonine synthase, EC 4.2.3, 4.2.3.1
   Water + O-Phospho-4-hydroxy-L-threonine → 4-Hydroxy-L-threonine + Hydrogenphosphate  (cytosol)
   Genes: g.1372.peg.481

7. Cobinamide adenyltransferase, EC 2.5.1.17
   ATP-energy + Cobinamide + Proton ⇌ Adenosyl cobinamide + Triphosphate(5-)  (cytosol)
   Genes: g.1372.peg.2104

8. Adenosyl cobinamide kinase, EC 2.7.1.156
   Adenosyl cobinamide + ATP-energy → Adenosyl cobinamide phosphate + ADP + Proton  (cytosol)

9. Adenosyl cobinamide phosphate guanyltransferase, EC 2.7.7.62
   Adenosyl cobinamide phosphate + GTP + Proton → Adenosine-GDP-cobinamide + Diphosphate  (cytosol)

10. Adenosylcobalamin 5-phosphate synthase, EC 2.7.8.26
   Adenosine-GDP-cobinamide + N1-(alpha-D-ribosyl)-5,6-dimethylbenzimidazole → Adenosylcobalamin + GMP + Proton  (cytosol)
   Genes: 411483.3.2291_37.peg

11. Precorrin-3B C17-methyltransferase, EC 2.1.1.131
   S-Adenosyl-L-methionine + Cobalt-precorrin 3 → S-Adenosyl-L-homocysteine + Cobalt-precorrin 4  (cytosol)
   Genes: 411483.3.2296_9.peg or 411483.3.2297_9.peg

12. Precorrin-6A reductase, EC 1.3.1.54
   Cobalt-precorrin 6 + Proton + Nicotinamide adenine dinucleotide phosphate - reduced → Cobalt-dihydro-precorrin 6 + Nicotinamide adenine dinucleotide phosphate  (cytosol)
   Genes: 411483.3.2295_15.peg

13. Nicotinate-nucleotide dimethylbenzimidazole phosphoribosyltransferase, EC 2.4.2.21
   5,6-Dimethylbenzimidazole + Nicotinate-D-ribonucleotide → N1-(5-Phospho-alpha-D-ribosyl)-5,6-dimethylbenzimidazole + Proton + Nicotinate  (cytosol)
   Genes: g.1372.peg.1902

14. Alpha-ribazole 5-phosphate phosphatase, EC 3.1.3.73
   N1-(5-Phospho-alpha-D-ribosyl)-5,6-dimethylbenzimidazole + Water → Hydrogenphosphate + N1-(alpha-D-ribosyl)-5,6-dimethylbenzimidazole  (cytosol)
   Genes: g.1372.peg.2111

15. Sirohydrochlorin ferrochelatase, EC 4.99.1.4
   Fe2+ + Sirohydrochlorin → 2 Proton + Siroheme  (cytosol)
   Genes: g.1372.peg.1960

16. Acyl-carrier protein synthase, EC 2.7.8.7
   Apoprotein [Acyl Carrier Protein] + Coenzyme A → Acyl carrier protein + Proton + Adenosine 3,5-bismonophosphate(4-)  (cytosol)
   Genes: g.1372.peg.1041 or g.1372.peg.2274

17. Coproporphyrinogen Oxidase (O2 Required), EC 1.3.3.3
   Coproporphyrinogen III + 2 Proton + O2 → 2 Carbon dioxide + 2 Water + Protoporphyrinogen IX  (cytosol)
   Genes: g.1372.peg.2642

18. Dephospho Coenzyme A Kinase, EC 2.7.1.24
   ATP-energy + Dephospho-CoA → ADP + Coenzyme A + Proton  (cytosol)
   Genes: 411483.3.1046_12.peg

19. GTP diphosphokinase, EC 2.7.6.5
   ATP-energy + GTP → AMP + Guanosine 3-diphosphate 5-triphosphate + Proton  (cytosol)
   Genes: g.1372.peg.464 or g.1372.peg.2251

20. Hydroxyethylthiazole kinase, EC 2.7.1.50
   4-Methyl-5-(2-hydroxyethyl)-thiazole + ATP-energy → 4-Methyl-5-(2-phosphoethyl)-thiazole + ADP + Proton  (cytosol)
   Genes: g.1372.peg.2714

21. Thiamine-phosphate diphosphorylase, EC 2.5.1.3
   2-Methyl-4-amino-5-hydroxymethylpyrimidine diphosphate + 4-Methyl-5-(2-phosphoethyl)-thiazole + Proton → Diphosphate + Thiamin monophosphate  (cytosol)
   Genes: 411483.3.peg.522

22. Hydroxymethylpyrimidine kinase (ATP), EC 2.7.1.49
   4-Amino-5-hydroxymethyl-2-methylpyrimidine + ATP-energy → 4-Amino-2-methyl-5-phosphomethylpyrimidine + ADP + Proton  (cytosol)
   Genes: 411483.3.peg.935

23. Phosphomethylpyrimidine kinase, EC 2.7.4.7
   4-Amino-2-methyl-5-phosphomethylpyrimidine + ATP-energy → 2-Methyl-4-amino-5-hydroxymethylpyrimidine diphosphate + ADP  (cytosol)
   Genes: 411483.3.935_18.peg

24. 2-C-methyl-D-erythritol 4-phosphate cytidylyltransferase, EC 2.7.7.60
   2-C-methyl-D-erythritol 4-phosphate + CTP + Proton → 4-(cytidine 5-diphospho)-2-C-methyl-D-erythritol + Diphosphate  (cytosol)

25. 4-(cytidine 5-diphospho)-2-C-methyl-D-erythritol kinase, EC 2.7.1.148
   4-(cytidine 5-diphospho)-2-C-methyl-D-erythritol + ATP-energy → 2-phospho-4-(cytidine 5-diphospho)-2-C-methyl-D-erythritol + ADP + Proton  (cytosol)
   Genes: g.1372.peg.1565

26. 2-C-methyl-D-erythritol 2,4-cyclodiphosphate synthase, EC 4.6.1.12
   2-phospho-4-(cytidine 5-diphospho)-2-C-methyl-D-erythritol → 2-C-methyl-D-erythritol 2,4-cyclodiphosphate + CMP  (cytosol)
   Genes: g.1372.peg.268

27. 2C-methyl-D-erythritol 2,4 cyclodiphosphate dehydratase
   2-C-methyl-D-erythritol 2,4-cyclodiphosphate + Nicotinamide adenine dinucleotide - reduced → 1-hydroxy-2-methyl-2-(E)-butenyl 4-diphosphate + Water + Nicotinamide adenine dinucleotide  (cytosol)
   Genes: g.1372.peg.1665

28. 1-hydroxy-2-methyl-2-(E)-butenyl 4-diphosphate reductase (dmpp), EC 1.17.1.2
   Nicotinamide adenine dinucleotide - reduced + 1-hydroxy-2-methyl-2-(E)-butenyl 4-diphosphate + 2 Proton → Water + Nicotinamide adenine dinucleotide + Dimethylallyl diphosphate  (cytosol)

29. Dimethylallyltranstransferase, EC 2.5.1.1
   Dimethylallyl diphosphate + Isopentenyl diphosphate → Diphosphate + Geranyl diphosphate + Proton  (cytosol)

30. Geranyltranstransferase, EC 2.5.1.10
   Geranyl diphosphate + Isopentenyl diphosphate → Farnesyl diphosphate + Diphosphate  (cytosol)

31. Undecaprenyl diphosphate synthase, EC 2.5.1, 2.5.1.31, 2.5.1.
   Farnesyl diphosphate + 8 Isopentenyl diphosphate → 8 Diphosphate + Undecaprenyl diphosphate  (cytosol)
   Genes: g.1372.peg.1859

32. 1-hydroxy-2-methyl-2-(E)-butenyl 4-diphosphate reductase (ipdp), EC 1.17.1.2
   Proton + 1-hydroxy-2-methyl-2-(E)-butenyl 4-diphosphate + Nicotinamide adenine dinucleotide - reduced → Water + Isopentenyl diphosphate + Nicotinamide adenine dinucleotide  (cytosol)

33. NAD Kinase, EC 2.7.1.23
   ATP-energy + Nicotinamide adenine dinucleotide → ADP + Proton + Nicotinamide adenine dinucleotide phosphate  (cytosol)

34. NAD synthase (nh3), EC 6.3.1.5, 6.3.5.1
   ATP-energy + Deamino-NAD+ + Ammonium → AMP + Proton + Nicotinamide adenine dinucleotide + Diphosphate  (cytosol)
   Genes: 411483.3.575.peg

35. Pantothenate Kinase, EC 2.7.1.33
   ATP-energy + (R)-Pantothenate → D-4-Phosphopantothenate + ADP + Proton  (cytosol)
   Genes: 411483.3.278_9.peg or 411483.3.793_9.peg

36. Phosphopantothenoylcysteine Decarboxylase, EC 4.1.1.36
   N-((R)-4-Phosphopantothenoyl)-L-cysteine + Proton → Carbon dioxide + Pantetheine 4-phosphate  (cytosol)
   Genes: 411483.3.794.peg

37. Riboflavin Kinase, EC 2.7.1.26
   ATP-energy + Riboflavin → ADP + FMN + Proton  (cytosol)
   Genes: 411483.3.1243_19_17.peg

38. FMN Adenylyltransferase, EC 2.7.7.2
   ATP-energy + FMN → Diphosphate + Flavin adenine dinucleotide oxidized  (cytosol)
   Genes: 411483.3.1243_19_17.peg

39. Isochorismatase, EC 3.3.2.1
   Water + Isochorismate → 2,3-Dihydro-2,3-dihydroxybenzoate + Pyruvate  (cytosol)
   Genes: g.1372.peg.45

40. 1-deoxy-D-xylulose 5-phosphate synthase, EC 2.2.1.7
   Glyceraldehyde 3-phosphate + Proton + Pyruvate → Carbon dioxide + 1-deoxy-D-xylulose 5-phosphate  (cytosol)
   Genes: 411483.3.1694.peg

41. Thiazole phosphate synthesis
   ATP-energy + L-cysteine + 1-deoxy-D-xylulose 5-phosphate + L-tyrosine → 4-Hydroxy-benzyl alcohol + 4-Methyl-5-(2-phosphoethyl)-thiazole + L-alanine + AMP + Carbon dioxide + Water + Diphosphate  (cytosol)
   Genes: unknown genes and (g.1372.peg.1762 or g.1372.peg.470 or g.1372.peg.312 or g.1372.peg.261 or g.1372.peg.162) and unknown genes

42. Pyridoxamine Kinase, EC 2.7.1.35
   ATP-energy + Pyridoxamine → ADP + Proton + Pyridoxamine 5-phosphate  (cytosol)
   Genes: g.1372.peg.89 or g.1372.peg.1204

43. Pyridoxine Kinase, EC 2.7.1.35
   ATP-energy + Pyridoxine → ADP + Proton + Pyridoxine 5-phosphate  (cytosol)
   Genes: g.1372.peg.89 or g.1372.peg.1204

44. 4-amino-2-methyl-5-phosphomethylpyrimidine synthetase
   5-amino-1-(5-phospho-D-ribosyl)imidazole + Water + Nicotinamide adenine dinucleotide → 4-Amino-2-methyl-5-phosphomethylpyrimidine + 2 Formate + 3 Proton + Nicotinamide adenine dinucleotide - reduced  (cytosol)
   Genes: 411483.3.peg.521

45. Nicotinamide-nucleotide adenylyltransferase, EC 2.7.7.1, 2.7.7.18
   ATP-energy + Proton + NMN → Nicotinamide adenine dinucleotide + Diphosphate  (cytosol)
   Genes: g.1372.peg.440

46. 2-dehydropantoate 2-reductase, EC 1.1.1.169
   2-Dehydropantoate + Proton + Nicotinamide adenine dinucleotide phosphate - reduced → Nicotinamide adenine dinucleotide phosphate + (R)-Pantoate  (cytosol)
   Genes: 411483.3.1644.peg or 411483.3.814.peg

47. Flavin reductase (NAD), EC 1.5.1.36, 1.5.1.41
   Proton + Nicotinamide adenine dinucleotide - reduced + Riboflavin → Nicotinamide adenine dinucleotide + Reduced riboflavin  (cytosol)
   Genes: g.1372.peg.2686

48. FAD reductase, EC 1.5.1.36, 1.5.1.37, 1.5.1.45
   Nicotinamide adenine dinucleotide - reduced + Flavin adenine dinucleotide oxidized + 2 Proton → Nicotinamide adenine dinucleotide + Flavin adenine dinucleotide reduced  (cytosol)
   Genes: g.1372.peg.603

Genes: 411483.3.1133_11.peg, 411483.3.2286.peg, 411483.3.2291_37.peg, g.1372.peg.2104, 411483.3.2296_9.peg, 411483.3.2297_9.peg, 411483.3.2295_15.peg, g.1372.peg.1902, g.1372.peg.2111, g.1372.peg.1960, g.1372.peg.481, g.1372.peg.1041, g.1372.peg.2274, g.1372.peg.1565, g.1372.peg.2642, 411483.3.2388_11_19.peg, 411483.3.1046_12.peg, 411483.3.1694.peg, 411483.3.1243_19_17.peg, g.1372.peg.1460, g.1372.peg.464, g.1372.peg.2251, g.1372.peg.2714, 411483.3.peg.935, g.1372.peg.1665, g.1372.peg.268, 411483.3.575.peg, 411483.3.357.peg, 411483.3.935_18.peg, 411483.3.278_9.peg, 411483.3.793_9.peg, 411483.3.794.peg, g.1372.peg.1762, g.1372.peg.470, g.1372.peg.312, g.1372.peg.261, g.1372.peg.162, 411483.3.peg.522, g.1372.peg.45, g.1372.peg.89, g.1372.peg.1204, g.1372.peg.1859, 411483.3.peg.521, g.1372.peg.440, 411483.3.1644.peg, 411483.3.814.peg, g.1372.peg.2686, g.1372.peg.603

Subsystem: Cofactor and Prosthetic Group Biosynthesis